Model Exported from COBRA Toolbox (pwendering/COMMIT): Reactions with no subsystem (part 1 of 7)
Organism: an organism or community that the file does not name
1588 reactions and 783 genes.

reaction | equation | compartment | EC | gene rule | PMID
MNXR95314_c | Dodecanoyl CoA n C120CoA + NAD+ ⇌ H+ + NADH + Trans-Dodec-2-enoyl-CoA | cytosol | - | Soil774|Soil774.peg.163 or Soil774|Soil774.peg.3052 | -
MNXR97890_c | (S)-3-Hydroxydodecanoyl-CoA ⇌ H2O + Trans-Dodec-2-enoyl-CoA | cytosol | - | Soil774|Soil774.peg.1117 or Soil774|Soil774.peg.1297 or Soil774|Soil774.peg.3396 or Soil774|Soil774.peg.651 | -
MNXR118590_c | H+ + Dodecanoyl-CoA (n-C12:0CoA) + an oxidized electron-transfer flavoprotein ⇌ Trans-Dodec-2-enoyl-CoA + a reduced electron-transfer flavoprotein | cytosol | - | Soil774|Soil774.peg.1626 or Soil774|Soil774.peg.3249 or Soil774|Soil774.peg.163 or Soil774|Soil774.peg.3221 or Soil774|Soil774.peg.3052 or Soil774|Soil774.peg.3123 or Soil774|Soil774.peg.1361 or Soil774|Soil774.peg.2300 or Soil774|Soil774.peg.3434 or Soil774|Soil774.peg.1240 | -
MNXR115742_c | H+ + Butanoyl-CoA + an oxidized electron-transfer flavoprotein ⇌ Crotonoyl-CoA + a reduced electron-transfer flavoprotein | cytosol | - | Soil774|Soil774.peg.3052 or Soil774|Soil774.peg.3249 or Soil774|Soil774.peg.3433 | -
MNXR95305_c | H+ + NADH + Crotonoyl-CoA → Butanoyl-CoA + NAD+ | cytosol | - | Soil774|Soil774.peg.163 or Soil774|Soil774.peg.3052 or Soil774|Soil774.peg.3221 or Soil774|Soil774.peg.357 | -
MNXR99260_c | H2O + Butanoyl-CoA + FAD + NAD+ → H+ + NADH + Acetoacetyl-CoA + FADH2 | cytosol | - | Soil774|Soil774.peg.651 | -
MNXR100660_c | Acetoacetyl-CoA + H2O + Acetyl-CoA → H+ + CoA + Hydroxymethylglutaryl CoA | cytosol | - | - | -
MNXR100662_c | Hydroxymethylglutaryl CoA → Acetoacetate + Acetyl-CoA | cytosol | - | Soil774|Soil774.peg.2615 | -
MNXR102148_c | Acetoacetate + Succinyl-CoA → Acetoacetyl-CoA + Succinate | cytosol | - | Soil774|Soil774.peg.1451 or Soil774|Soil774.peg.637 or (Soil774|Soil774.peg.1450 and Soil774|Soil774.peg.1451) | -
MNXR95194_c_2 | CoA + Acetoacetyl-CoA → 2 Acetyl-CoA | cytosol | - | Soil774|Soil774.peg.645 or Soil774|Soil774.peg.650 | -
MNXR95202_c | Dodecanoyl CoA n C120CoA + Acetyl-CoA ⇌ CoA + 3-Oxotetradecanoyl-CoA | cytosol | - | Soil774|Soil774.peg.3001 | -
MNXR95201_c_2 | CoA + 3-Oxotetradecanoyl-CoA → Acetyl-CoA + Dodecanoyl-CoA (n-C12:0CoA) | cytosol | - | Soil774|Soil774.peg.645 or Soil774|Soil774.peg.650 | -
MNXR95204_c | CoA + 3-Oxooctadecanoyl-CoA ⇌ Acetyl-CoA + Palmitoyl-CoA (n-C16:0CoA) | cytosol | - | Soil774|Soil774.peg.2311 or Soil774|Soil774.peg.645 or Soil774|Soil774.peg.650 | -
MNXR95219_c | Acetyl-CoA + ATP + Bicarbonate → H+ + Malonyl-CoA + ADP + Phosphate | cytosol | - | Soil774|Soil774.peg.3237 or (Soil774|Soil774.peg.2247 and Soil774|Soil774.peg.3237) | -
MNXR99382_c | 3 H+ + Malonyl-CoA + 2 NADPH + Octanoate (n-C8:0) → CoA + CO2 + Decanoate (n-C10:0) + H2O + 2 NADP+ | cytosol | - | Soil774|Soil774.peg.1767 or (Soil774|Soil774.peg.1767 and Soil774|Soil774.peg.3407) | -
MNXR95147_c | Decanoate (n-C10:0) + ATP + Acyl carrier protein → Diphosphate + AMP + Decanoyl-ACP (n-C10:0ACP) | cytosol | - | Soil774|Soil774.peg.1102 or Soil774|Soil774.peg.3217 | -
MNXR94955_c | H+ + Malonyl-[acyl-carrier protein] + Decanoyl-ACP (n-C10:0ACP) → CO2 + 3-Oxododecanoyl-[acyl-carrier protein] + Acyl carrier protein | cytosol | - | Soil774|Soil774.peg.3761 | -
MNXR94942_c | H+ + 3-Oxododecanoyl-[acyl-carrier protein] + NADPH ⇌ (R)-3-Hydroxydodecanoyl-[acyl-carrier protein] + NADP+ | cytosol | - | Soil774|Soil774.peg.1241 or Soil774|Soil774.peg.15 or Soil774|Soil774.peg.2901 or Soil774|Soil774.peg.646 | -
MNXR94877_c | (R)-3-Hydroxydodecanoyl-[acyl-carrier protein] → H2O + Trans-Dodec-2-enoyl-[acyl-carrier protein] | cytosol | - | - | -
MNXR97848_c | H+ + Trans-Dodec-2-enoyl-[acyl-carrier protein] + NADPH → NADP+ + Dodecanoyl-ACP (n-C12:0ACP) | cytosol | - | - | -
MNXR94957_c | H+ + Malonyl-[acyl-carrier protein] + Dodecanoyl-ACP (n-C12:0ACP) → CO2 + 3-Oxotetradecanoyl-[acyl-carrier protein] + Acyl carrier protein | cytosol | - | Soil774|Soil774.peg.3761 | -
MNXR94944_c | H+ + 3-Oxotetradecanoyl-[acyl-carrier protein] + NADPH ⇌ NADP+ + (R)-3-Hydroxytetradecanoyl-[acyl-carrier protein] | cytosol | - | Soil774|Soil774.peg.1241 or Soil774|Soil774.peg.15 or Soil774|Soil774.peg.2901 or Soil774|Soil774.peg.646 | -
MNXR94879_c | (R)-3-Hydroxytetradecanoyl-[acyl-carrier protein] → H2O + Trans-Tetradec-2-enoyl-[acyl-carrier protein] | cytosol | - | - | -
MNXR97851_c | H+ + NADH + Trans-Tetradec-2-enoyl-[acyl-carrier protein] → NAD+ + Myristoyl-ACP (n-C14:0ACP) | cytosol | - | - | -
MNXR94959_c | H+ + Malonyl-[acyl-carrier protein] + Myristoyl-ACP (n-C14:0ACP) → CO2 + 3-Oxohexadecanoyl-[acyl-carrier protein] + Acyl carrier protein | cytosol | - | Soil774|Soil774.peg.3761 | -
MNXR94946_c | H+ + 3-Oxohexadecanoyl-[acyl-carrier protein] + NADPH ⇌ R-3-hydroxypalmitoyl-[acyl-carrier protein] + NADP+ | cytosol | - | Soil774|Soil774.peg.1241 or Soil774|Soil774.peg.15 or Soil774|Soil774.peg.2901 or Soil774|Soil774.peg.646 | -
MNXR94881_c | R-3-hydroxypalmitoyl-[acyl-carrier protein] → H2O + Trans-Hexadec-2-enoyl-[acyl-carrier protein] | cytosol | - | - | -
MNXR97855_c | H+ + NADH + Trans-Hexadec-2-enoyl-[acyl-carrier protein] → Palmitoyl-ACP (n-C16:0ACP) + NAD+ | cytosol | - | - | -
MNXR94961_c | H+ + Malonyl-[acyl-carrier protein] + Palmitoyl-ACP (n-C16:0ACP) → CO2 + 3-Oxooctadecanoyl-[acyl-carrier protein] + Acyl carrier protein | cytosol | - | Soil774|Soil774.peg.3761 | -
MNXR94948_c | H+ + 3-Oxooctadecanoyl-[acyl-carrier protein] + NADPH ⇌ NADP+ + (R)-3-Hydroxyoctadecanoyl-[acyl-carrier protein] | cytosol | - | Soil774|Soil774.peg.1241 or Soil774|Soil774.peg.15 or Soil774|Soil774.peg.2901 or Soil774|Soil774.peg.646 | -
MNXR94883_c | (R)-3-Hydroxyoctadecanoyl-[acyl-carrier protein] → H2O + Trans-octadec-2-enoyl-[acyl-carrier protein] | cytosol | - | - | -
MNXR97859_c | H+ + NADH + Trans-octadec-2-enoyl-[acyl-carrier protein] → Octadecanoyl-ACP (n-C18:0ACP) + NAD+ | cytosol | - | - | -
MNXR95400_c | H+ + Octadecanoyl-ACP (n-C18:0ACP) + Phosphate → Octadecanoyl-phosphate (n-C18:0) + Acyl carrier protein | cytosol | - | - | -
MNXR95881_c | Octadecanoyl-phosphate (n-C18:0) + H2O → 2 H+ + Octadecanoate (n-C18:0) + Phosphate | cytosol | - | Soil774|Soil774.peg.43 | -
MNXR94762_c | Octadecanoate (n-C18:0) + ATP + 2-Acyl-sn-glycero-3-phosphoethanolamine (n-C18:0) → Diphosphate + AMP + Phosphatidylethanolamine (dioctadecanoyl, n-C18:0) | cytosol | - | Soil774|Soil774.peg.1102 or Soil774|Soil774.peg.3217 | -
MNXR94776_c | 2-Acyl-sn-glycero-3-phosphoglycerol (n-C18:0) + Octadecanoate (n-C18:0) + ATP → Diphosphate + AMP + Phosphatidylglycerol (dioctadecanoyl, n-C18:0) | cytosol | - | Soil774|Soil774.peg.1102 or Soil774|Soil774.peg.3217 | -
MNXR95145_c | Octadecanoate (n-C18:0) + ATP + Acyl carrier protein → Diphosphate + AMP + Octadecanoyl-ACP (n-C18:0ACP) | cytosol | - | Soil774|Soil774.peg.1102 or Soil774|Soil774.peg.3217 | -
MNXR99259_c | 9 CoA + 8 H2O + Octadecanoate (n-C18:0) + ATP + 8 FAD + 8 NAD+ → 8 H+ + 8 NADH + Diphosphate + AMP + 9 Acetyl-CoA + 8 FADH2 | cytosol | - | (Soil774|Soil774.peg.650 and Soil774|Soil774.peg.651 and Soil774|Soil774.peg.883) or (Soil774|Soil774.peg.1141 and Soil774|Soil774.peg.1155 and Soil774|Soil774.peg.2310 and Soil774|Soil774.peg.2311) | -
MNXR95259_c | Acetyl-CoA + L-Glutamate → H+ + CoA + N-Acetyl-L-glutamate | cytosol | - | Soil774|Soil774.peg.3479 | -
MNXR95256_c | ATP + N-Acetyl-L-glutamate → N-Acetyl-L-glutamyl 5-phosphate + ADP | cytosol | - | Soil774|Soil774.peg.3480 | -
MNXR95530_c | H+ + N-Acetyl-L-glutamyl 5-phosphate + NADPH → N-Acetyl-L-glutamate 5-semialdehyde + NADP+ + Phosphate | cytosol | - | Soil774|Soil774.peg.3478 | -
MNXR95388_c | 2-Oxoglutarate + N2-Acetyl-L-ornithine ⇌ N-Acetyl-L-glutamate 5-semialdehyde + L-Glutamate | cytosol | - | Soil774|Soil774.peg.1554 or Soil774|Soil774.peg.3481 | -
MNXR101860_c | N-Acetyl-L-glutamate 5-semialdehyde + H2O → L-Glutamate 5-semialdehyde + Acetate | cytosol | - | Soil774|Soil774.peg.3451 | -
MNXR99897_c | L-Glutamate 5-semialdehyde → H+ + 1-Pyrroline-5-carboxylate + H2O | cytosol | - | none (spontaneous) | -
MNXR102301_c | 1-Pyrroline-5-carboxylate + 2 H2O + NAD+ → H+ + NADH + L-Glutamate | cytosol | - | Soil774|Soil774.peg.2853 | -
MNXR95698_c | 2-Oxoglutarate + L-Alanine ⇌ Pyruvate + L-Glutamate | cytosol | - | Soil774|Soil774.peg.2490 | -
MNXR95260_c | H+ + 2-Oxobutanoate + Pyruvate → (S)-2-Aceto-2-hydroxybutanoate + CO2 | cytosol | - | - | -
MNXR100902_c | H+ + (S)-2-Aceto-2-hydroxybutanoate + NADPH → (R)-2,3-Dihydroxy-3-methylpentanoate + NADP+ | cytosol | - | Soil774|Soil774.peg.2109 | -
MNXR97359_c | (R)-2,3-Dihydroxy-3-methylpentanoate → H2O + (S)-3-Methyl-2-oxopentanoate | cytosol | - | Soil774|Soil774.peg.2112 | -
MNXR96228_c | 2-Oxoglutarate + L-Isoleucine ⇌ (S)-3-Methyl-2-oxopentanoate + L-Glutamate | cytosol | - | Soil774|Soil774.peg.2091 or Soil774|Soil774.peg.763 | -
MNXR102174_c | CoA + (S)-3-Methyl-2-oxopentanoate + NAD+ → NADH + CO2 + 2-Methylbutanoyl-CoA | cytosol | - | Soil774|Soil774.peg.851 and Soil774|Soil774.peg.897 | -
MNXR95309_c | O2 + 2 2-Methylbutanoyl-CoA → 2 H2O + 2 Trans-2-Methylbut-2-enoyl-CoA | cytosol | - | Soil774|Soil774.peg.3221 or Soil774|Soil774.peg.357 | -
MNXR97894_c | H2O + Trans-2-Methylbut-2-enoyl-CoA ⇌ (S)-3-Hydroxy-2-methylbutyryl-CoA | cytosol | - | Soil774|Soil774.peg.1117 or Soil774|Soil774.peg.3396 | -
MNXR100550_c | (S)-3-Hydroxy-2-methylbutyryl-CoA + NAD+ ⇌ H+ + NADH + 2-Methyl-3-acetoacetyl-CoA | cytosol | - | - | -
MNXR95195_c | CoA + 2-Methyl-3-acetoacetyl-CoA → Acetyl-CoA + Propanoyl-CoA | cytosol | - | Soil774|Soil774.peg.3001 | -
MNXR95376_c | Acetyl-CoA + Acyl carrier protein ⇌ CoA + Acetyl-ACP | cytosol | - | Soil774|Soil774.peg.1767 or Soil774|Soil774.peg.3760 or Soil774|Soil774.peg.3761 | -
MNXR100912_c | H+ + Acetyl-ACP + Malonyl-[acyl-carrier protein] → Acetoacetyl-ACP + CO2 + Acyl carrier protein | cytosol | - | Soil774|Soil774.peg.3761 | -
MNXR94950_c | H+ + Acetoacetyl-ACP + NADPH ⇌ NADP+ + (3R)-3-Hydroxyacyl-[acyl-carrier protein] | cytosol | - | Soil774|Soil774.peg.1241 or Soil774|Soil774.peg.15 or Soil774|Soil774.peg.2901 or Soil774|Soil774.peg.646 | -
MNXR94885_c | (3R)-3-Hydroxyacyl-[acyl-carrier protein] → H2O + But-2-enoyl-[acyl-carrier protein] | cytosol | - | - | -
MNXR97863_c | H+ + NADH + But-2-enoyl-[acyl-carrier protein] → NAD+ + Butyryl-ACP (n-C4:0ACP) | cytosol | - | - | -
MNXR94963_c | H+ + Malonyl-[acyl-carrier protein] + Butyryl-ACP (n-C4:0ACP) → CO2 + 3-Oxohexanoyl-[acyl-carrier protein] + Acyl carrier protein | cytosol | - | Soil774|Soil774.peg.3761 | -
MNXR94952_c | H+ + 3-Oxohexanoyl-[acyl-carrier protein] + NADPH ⇌ (R)-3-Hydroxyhexanoyl-[acyl-carrier protein] + NADP+ | cytosol | - | Soil774|Soil774.peg.1241 or Soil774|Soil774.peg.15 or Soil774|Soil774.peg.2901 or Soil774|Soil774.peg.646 | -
MNXR94887_c | (R)-3-Hydroxyhexanoyl-[acyl-carrier protein] → H2O + Trans-Hex-2-enoyl-[acyl-carrier protein] | cytosol | - | - | -
MNXR97866_c | H+ + Trans-Hex-2-enoyl-[acyl-carrier protein] + NADPH → NADP+ + Hexanoyl-ACP (n-C6:0ACP) | cytosol | - | - | -
MNXR94964_c | H+ + Malonyl-[acyl-carrier protein] + Hexanoyl-ACP (n-C6:0ACP) → CO2 + 3-Oxooctanoyl-[acyl-carrier protein] + Acyl carrier protein | cytosol | - | Soil774|Soil774.peg.3761 | -
MNXR94953_c | H+ + 3-Oxooctanoyl-[acyl-carrier protein] + NADPH ⇌ (R)-3-Hydroxyoctanoyl-[acyl-carrier protein] + NADP+ | cytosol | - | Soil774|Soil774.peg.1241 or Soil774|Soil774.peg.15 or Soil774|Soil774.peg.2901 or Soil774|Soil774.peg.646 | -
MNXR94888_c | (R)-3-Hydroxyoctanoyl-[acyl-carrier protein] → H2O + Trans-Oct-2-enoyl-[acyl-carrier protein] | cytosol | - | - | -
MNXR97868_c | H+ + Trans-Oct-2-enoyl-[acyl-carrier protein] + NADPH → NADP+ + Octanoyl-ACP (n-C8:0ACP) | cytosol | - | - | -
MNXR94954_c | H+ + Malonyl-[acyl-carrier protein] + Octanoyl-ACP (n-C8:0ACP) → CO2 + 3-Oxodecanoyl-[acyl-carrier protein] + Acyl carrier protein | cytosol | - | Soil774|Soil774.peg.3761 | -
MNXR94941_c | H+ + 3-Oxodecanoyl-[acyl-carrier protein] + NADPH ⇌ NADP+ + (R)-3-Hydroxydecanoyl-[acyl-carrier protein] | cytosol | - | Soil774|Soil774.peg.1241 or Soil774|Soil774.peg.15 or Soil774|Soil774.peg.2901 or Soil774|Soil774.peg.646 | -
MNXR94876_c | (R)-3-Hydroxydecanoyl-[acyl-carrier protein] → H2O + Trans-Dec-2-enoyl-[acyl-carrier protein] | cytosol | - | - | -
MNXR104659_c | Trans-Dec-2-enoyl-[acyl-carrier protein] ⇌ Cis-dec-3-enoyl-[acyl-carrier protein] (n-C10:1) | cytosol | - | - | -
MNXR94956_c | H+ + Malonyl-[acyl-carrier protein] + Cis-dec-3-enoyl-[acyl-carrier protein] (n-C10:1) → CO2 + 3-oxo-cis-dodec-5-enoyl-[acyl-carrier protein] + Acyl carrier protein | cytosol | - | Soil774|Soil774.peg.3761 | -
MNXR94943_c | H+ + NADPH + 3-oxo-cis-dodec-5-enoyl-[acyl-carrier protein] → NADP+ + (R)-3-hydroxy-cis-dodec-5-enoyl-[acyl-carrier protein] | cytosol | - | Soil774|Soil774.peg.1241 or Soil774|Soil774.peg.15 or Soil774|Soil774.peg.2901 or Soil774|Soil774.peg.646 | -
MNXR94878_c | (R)-3-hydroxy-cis-dodec-5-enoyl-[acyl-carrier protein] → H2O + Trans-3-cis-5-dodecenoyl-[acyl-carrier protein] | cytosol | - | - | -
MNXR97850_c | H+ + Trans-3-cis-5-dodecenoyl-[acyl-carrier protein] + NADPH → Cis-dodec-5-enoyl-[acyl-carrier protein] (n-C12:1) + NADP+ | cytosol | - | - | -
MNXR94958_c | H+ + Cis-dodec-5-enoyl-[acyl-carrier protein] (n-C12:1) + Malonyl-[acyl-carrier protein] → CO2 + 3-oxo-cis-myristol-7-eoyl-[acyl-carrier protein] + Acyl carrier protein | cytosol | - | Soil774|Soil774.peg.3761 | -
MNXR94945_c | H+ + NADPH + 3-oxo-cis-myristol-7-eoyl-[acyl-carrier protein] → NADP+ + (R)-3-hydroxy-cis-myristol-7-eoyl-[acyl-carrier protein] | cytosol | - | Soil774|Soil774.peg.1241 or Soil774|Soil774.peg.15 or Soil774|Soil774.peg.2901 or Soil774|Soil774.peg.646 | -
MNXR94880_c | (R)-3-hydroxy-cis-myristol-7-eoyl-[acyl-carrier protein] → H2O + Trans-3-cis-7-myristoleoyl-[acyl-carrier protein] | cytosol | - | - | -
MNXR97854_c | H+ + Trans-3-cis-7-myristoleoyl-[acyl-carrier protein] + NADPH → Cis-tetradec-7-enoyl-[acyl-carrier protein] (n-C14:1) + NADP+ | cytosol | - | - | -
MNXR94960_c | H+ + Cis-tetradec-7-enoyl-[acyl-carrier protein] (n-C14:1) + Malonyl-[acyl-carrier protein] → CO2 + 3-oxo-cis-palm-9-eoyl-[acyl-carrier protein] + Acyl carrier protein | cytosol | - | Soil774|Soil774.peg.3761 | -
MNXR94947_c | H+ + NADPH + 3-oxo-cis-palm-9-eoyl-[acyl-carrier protein] → NADP+ + (R)-3-hydroxy-cis-palm-9-eoyl-[acyl-carrier protein] | cytosol | - | Soil774|Soil774.peg.1241 or Soil774|Soil774.peg.15 or Soil774|Soil774.peg.2901 or Soil774|Soil774.peg.646 | -
MNXR94882_c | (R)-3-hydroxy-cis-palm-9-eoyl-[acyl-carrier protein] → H2O + Trans-3-cis-9-palmitoleoyl-[acyl-carrier protein] | cytosol | - | - | -
MNXR97858_c | H+ + Trans-3-cis-9-palmitoleoyl-[acyl-carrier protein] + NADPH → NADP+ + Cis-hexadec-9-enoyl-[acyl-carrier protein] (n-C16:1) | cytosol | - | - | -
MNXR94962_c | H+ + Malonyl-[acyl-carrier protein] + Cis-hexadec-9-enoyl-[acyl-carrier protein] (n-C16:1) → CO2 + 3-oxo-cis-vacc-11-enoyl-[acyl-carrier protein] + Acyl carrier protein | cytosol | - | Soil774|Soil774.peg.3761 | -
MNXR94949_c | H+ + NADPH + 3-oxo-cis-vacc-11-enoyl-[acyl-carrier protein] → NADP+ + (R)-3-hydroxy-cis-vacc-11-enoyl-[acyl-carrier protein] | cytosol | - | Soil774|Soil774.peg.1241 or Soil774|Soil774.peg.15 or Soil774|Soil774.peg.2901 or Soil774|Soil774.peg.646 | -
MNXR94884_c | (R)-3-hydroxy-cis-vacc-11-enoyl-[acyl-carrier protein] → H2O + Trans-3-cis-11-vacceoyl-[acyl-carrier protein] | cytosol | - | - | -
MNXR97862_c | H+ + Trans-3-cis-11-vacceoyl-[acyl-carrier protein] + NADPH → NADP+ + Cis-octadec-11-enoyl-[acyl-carrier protein] (n-C18:1) | cytosol | - | - | -
MNXR95401_c | H+ + Cis-octadec-11-enoyl-[acyl-carrier protein] (n-C18:1) + Phosphate → Octadecanoyl-phosphate (n-C18:1) + Acyl carrier protein | cytosol | - | - | -
MNXR95882_c | Octadecanoyl-phosphate (n-C18:1) + H2O → 2 H+ + Octadecenoate (n-C18:1) + Phosphate | cytosol | - | Soil774|Soil774.peg.43 | -
MNXR94763_c | ATP + Octadecenoate (n-C18:1) + 2-Acyl-sn-glycero-3-phosphoethanolamine (n-C18:1) → Diphosphate + AMP + Phosphatidylethanolamine (dioctadec-11-enoyl, n-C18:1) | cytosol | - | Soil774|Soil774.peg.1102 or Soil774|Soil774.peg.3217 | -
MNXR94777_c | ATP + Octadecenoate (n-C18:1) + 2-Acyl-sn-glycero-3-phosphoglycerol (n-C18:1) → Diphosphate + AMP + Phosphatidylglycerol (dioctadec-11-enoyl, n-C18:1) | cytosol | - | Soil774|Soil774.peg.1102 or Soil774|Soil774.peg.3217 | -
MNXR95144_c | ATP + Octadecenoate (n-C18:1) + Acyl carrier protein → Diphosphate + AMP + Cis-octadec-11-enoyl-[acyl-carrier protein] (n-C18:1) | cytosol | - | Soil774|Soil774.peg.1102 or Soil774|Soil774.peg.3217 | -
MNXR99168_c | CoA + ATP + Octadecenoate (n-C18:1) → Diphosphate + AMP + Octadecenoyl-CoA (n-C18:1CoA) | cytosol | - | Soil774|Soil774.peg.3751 or Soil774|Soil774.peg.50 or Soil774|Soil774.peg.802 or Soil774|Soil774.peg.883 | -
MNXR96942_c | Octadecenoyl-CoA (n-C18:1CoA) ⇌ Trans-Octadec-2-enoyl-CoA | cytosol | - | Soil774|Soil774.peg.1117 or Soil774|Soil774.peg.1297 or Soil774|Soil774.peg.3396 or Soil774|Soil774.peg.651 | -
MNXR95317_c | Stearoyl-CoA (n-C18:0CoA) + FAD ⇌ FADH2 + Trans-Octadec-2-enoyl-CoA | cytosol | - | Soil774|Soil774.peg.2225 or Soil774|Soil774.peg.2300 or Soil774|Soil774.peg.2793 or Soil774|Soil774.peg.3053 or Soil774|Soil774.peg.3054 or Soil774|Soil774.peg.3306 or Soil774|Soil774.peg.3434 or Soil774|Soil774.peg.771 | -
MNXR97893_c | (S)-3-Hydroxyoctadecanoyl-CoA ⇌ H2O + Trans-Octadec-2-enoyl-CoA | cytosol | - | Soil774|Soil774.peg.1117 or Soil774|Soil774.peg.1297 or Soil774|Soil774.peg.3396 or Soil774|Soil774.peg.651 | -
MNXR99134_c | Octadecenoyl-CoA (n-C18:1CoA) + H2O → H+ + CoA + Octadecenoate (n-C18:1) | cytosol | - | Soil774|Soil774.peg.648 | -
MNXR99246_c | 9 CoA + 8 H2O + ATP + Octadecenoate (n-C18:1) + 7 FAD + 8 NAD+ → 8 H+ + 8 NADH + Diphosphate + AMP + 9 Acetyl-CoA + 7 FADH2 | cytosol | - | Soil774|Soil774.peg.1141 and Soil774|Soil774.peg.1155 and Soil774|Soil774.peg.2310 and Soil774|Soil774.peg.2311 | -
MNXR96920_c | H2O + Acetyl-CoA + Oxaloacetate → H+ + CoA + Citrate | cytosol | - | Soil774|Soil774.peg.206 or Soil774|Soil774.peg.3057 | -
MNXR95384_c | Citrate ⇌ Isocitrate | cytosol | - | Soil774|Soil774.peg.666 | -
MNXR100781_c | NADP+ + Isocitrate ⇌ CO2 + 2-Oxoglutarate + NADPH | cytosol | - | Soil774|Soil774.peg.3158 | -
MNXR95186_c | 4-Aminobutanoate + 2-Oxoglutarate → Succinic semialdehyde + L-Glutamate | cytosol | - | Soil774|Soil774.peg.1554 or Soil774|Soil774.peg.3678 or Soil774|Soil774.peg.3680 | -
MNXR100140_c | H+ + NADH + Succinic semialdehyde ⇌ Gamma-hydroxybutyrate + NAD+ | cytosol | - | Soil774|Soil774.peg.905 | -
MNXR104370_c | Succinic semialdehyde + Isochorismate → Pyruvate + 2-Succinyl-6-hydroxy-2,4-cyclohexadiene-1-carboxylate | cytosol | - | Soil774|Soil774.peg.1711 | -
MNXR104613_c | 2-Succinyl-6-hydroxy-2,4-cyclohexadiene-1-carboxylate → O-Succinylbenzoate + H2O | cytosol | - | Soil774|Soil774.peg.1710 | -
MNXR104612_c | CoA + O-Succinylbenzoate + ATP → Diphosphate + O-Succinylbenzoyl-CoA + AMP | cytosol | - | Soil774|Soil774.peg.1709 or Soil774|Soil774.peg.3748 | -
MNXR102012_c | O-Succinylbenzoyl-CoA → CoA + 1,4-Dihydroxy-2-naphthoate | cytosol | - | Soil774|Soil774.peg.1371 | -
MNXR97406_c | 1,4-Dihydroxy-2-naphthoate + All-trans-Octaprenyl diphosphate → H+ + Diphosphate + CO2 + 2-Demethylmenaquinone 8 | cytosol | - | Soil774|Soil774.peg.1706 | -
MNXR95822_c | H+ + S-Adenosyl-L-methionine + 2-Demethylmenaquinone 8 → S-Adenosyl-L-homocysteine + Menaquinol 8 | cytosol | - | Soil774|Soil774.peg.1717 | -
MNXR95625_c | S-Adenosyl-L-homocysteine + H2O → Adenine + S-Ribosyl-L-homocysteine | cytosol | - | Soil774|Soil774.peg.3440 | -
MNXR95443_c | H+ + Adenine + H2O → Ammonium + Hypoxanthine | cytosol | - | Soil774|Soil774.peg.2534 | -
MNXR100747_c | H2O + Hypoxanthine + NAD+ → H+ + NADH + Xanthine | cytosol | - | Soil774|Soil774.peg.1858 or Soil774|Soil774.peg.73 | -
MNXR105225_c | Xanthine + H2O + NAD+ → H+ + NADH + Urate | cytosol | - | Soil774|Soil774.peg.1199 or Soil774|Soil774.peg.1858 or Soil774|Soil774.peg.73 | -
MNXR105159_c | 2 H2O + O2 + Urate → CO2 + Hydrogen peroxide + Allantoin | cytosol | - | Soil774|Soil774.peg.2355 | -
MNXR95769_c | H2O + Allantoin → H+ + Allantoate | cytosol | - | - | -
MNXR95767_c | H2O + Allantoate ⇌ Urea + (-)-Ureidoglycolate | cytosol | - | Soil774|Soil774.peg.2194 | -
MNXR124092_c | Urea + CO2 + H2O + ATP → 2 H+ + Allophanate + ADP + Phosphate | cytosol | - | Soil774|Soil774.peg.2297 or Soil774|Soil774.peg.2614 or Soil774|Soil774.peg.3216 or Soil774|Soil774.peg.3210 | -
MNXR95786_c | 3 H+ + Allophanate + H2O → 2 CO2 + 2 Ammonium | cytosol | - | Soil774|Soil774.peg.1029 and Soil774|Soil774.peg.1028 | -
MNXR105091_c | 2 H+ + H2O + (-)-Ureidoglycolate → CO2 + 2 Ammonium + Glyoxylate | cytosol | - | Soil774|Soil774.peg.2033 | -
MNXR100304_c | H2O + Glyoxylate + NAD+ → 2 H+ + NADH + Oxalate | cytosol | - | Soil774|Soil774.peg.3191 | -
MNXR99616_c | Oxalate + Formyl-CoA ⇌ Formate + Oxalyl-CoA | cytosol | - | Soil774|Soil774.peg.2861 | -
MNXR99475_c | Formate + NAD+ → NADH + CO2 | cytosol | - | Soil774|Soil774.peg.1955 or Soil774|Soil774.peg.2585 or Soil774|Soil774.peg.2973 or Soil774|Soil774.peg.531 | -
MNXR101945_c | N-Formyl-L-glutamate + H2O ⇌ Formate + L-Glutamate | cytosol | - | Soil774|Soil774.peg.2194 | -
MNXR138945_c | H2O + Formamidopyrimidine nucleoside triphosphate ⇌ H+ + 2 5 Diaminopyrimidine nucleoside triphosphate + Formate | cytosol | - | Soil774|Soil774.peg.1638 | -
MNXR105383_c | 2 5 Diaminopyrimidine nucleoside triphosphate ⇌ 2 5 Diamino 6 5 triphosphoryl 3 4 trihydroxy 2 oxopentyl amino 4 oxopyrimidine | cytosol | - | Soil774|Soil774.peg.1638 | -
MNXR105370_c | 2 5 Diamino 6 5 triphosphoryl 3 4 trihydroxy 2 oxopentyl amino 4 oxopyrimidine → H2O + 7 8 Dihydroneopterin 3 triphosphate | cytosol | - | Soil774|Soil774.peg.1638 | -
MNXR139295_c | 3 H2O + 7 8 Dihydroneopterin 3 triphosphate → 3 H+ + Dihydroneopterin + 3 Phosphate | cytosol | - | Soil774|Soil774.peg.2848 or Soil774|Soil774.peg.1522 or Soil774|Soil774.peg.2134 | -
MNXR138235_c | Dihydroneopterin → 2 Amino 4 hydroxy 6 hydroxymethyl 7 8 dihydropteridine + Glycolaldehyde | cytosol | - | Soil774|Soil774.peg.1640 | -
MNXR138523_c | 2 Amino 4 hydroxy 6 hydroxymethyl 7 8 dihydropteridine + ATP → H+ + AMP + 2 Amino 4 hydroxy 6 hydroxymethyl 7 8 dihydropteridine diphosphate C7H8N5O8P2 | cytosol | - | - | -
MNXR138353_c | 4-Aminobenzoate + 2 Amino 4 hydroxy 6 hydroxymethyl 7 8 dihydropteridine diphosphate C7H8N5O8P2 → Diphosphate + Dihydropteroate | cytosol | - | Soil774|Soil774.peg.159 or Soil774|Soil774.peg.1639 | -
MNXR138234_c | ATP + L-Glutamate + Dihydropteroate → H+ + 7,8-Dihydrofolate + ADP + Phosphate | cytosol | - | Soil774|Soil774.peg.2167 | -
MNXR97401_c | H+ + 7,8-Dihydrofolate + NADPH ⇌ NADP+ + 5,6,7,8-Tetrahydrofolate | cytosol | - | Soil774|Soil774.peg.842 | -
MNXR95639_c | 10-Formyltetrahydrofolate + 5-Amino-1-(5-Phospho-D-ribosyl)imidazole-4-carboxamide ⇌ 5-Formamido-1-(5-phospho-D-ribosyl)imidazole-4-carboxamide + 5,6,7,8-Tetrahydrofolate | cytosol | - | Soil774|Soil774.peg.3151 | -
MNXR100783_c | IMP + H2O ⇌ 5-Formamido-1-(5-phospho-D-ribosyl)imidazole-4-carboxamide | cytosol | - | Soil774|Soil774.peg.3151 | -
MNXR139287_c | 10-Formyltetrahydrofolate + 5-Amino-1-(5-Phospho-D-ribosyl)imidazole-4-carboxamide ⇌ 5-Formamido-1-(5-phospho-D-ribosyl)imidazole-4-carboxamide + Tetrahydrofolate | cytosol | - | Soil774|Soil774.peg.3151 and Soil774|Soil774.peg.3151 | -
MNXR140005_c | 5-Amino-1-(5-Phospho-D-ribosyl)imidazole-4-carboxamide + FORMYL-THF-GLU-N ⇌ 5-Formamido-1-(5-phospho-D-ribosyl)imidazole-4-carboxamide + Tetrahydrofolate | cytosol | - | Soil774|Soil774.peg.3151 | -
MNXR141852_c | H2O + Glycine + 5 10 Methylenetetrahydrofolate ⇌ L-Serine + Tetrahydrofolate | cytosol | - | Soil774|Soil774.peg.785 | -
MNXR138197_c | L-Serine + L-Homocysteine → H2O + L-Cystathionine | cytosol | - | Soil774|Soil774.peg.428 | -
MNXR138161_c | H2O + L-Cystathionine → Ammonium + Pyruvate + L-Homocysteine | cytosol | - | Soil774|Soil774.peg.3544 | -
MNXR138506_c | S-Adenosyl-L-methionine + L-Homocysteine → H+ + S-Adenosyl-L-homocysteine + L-Methionine | cytosol | - | Soil774|Soil774.peg.1692 or Soil774|Soil774.peg.543 | -
MNXR97062_c | S-Adenosyl-L-methionine + Cytosine ⇌ H+ + S-Adenosyl-L-homocysteine + 5-Methylcytosine | cytosol | - | - | -
MNXR95492_c | S-Adenosyl-L-homocysteine + H2O ⇌ Homocysteine + Adenosine | cytosol | - | Soil774|Soil774.peg.3282 | -
MNXR106903_c | Homocysteine + L-Serine ⇌ H2O + Cystathionine | cytosol | - | Soil774|Soil774.peg.428 | -
MNXR107552_c | H+ + Succinate + Cystathionine ⇌ L-Cysteine + O-Succinyl-L-homoserine | cytosol | - | Soil774|Soil774.peg.2049 | -
MNXR95636_c | Thiosulfate + O-Acetyl-L-serine + Reduced thioredoxin ⇌ H+ + Sulfite + Oxidized thioredoxin + Acetate + L-Cysteine | cytosol | - | - | -
MNXR104457_c | 5 H+ + 3 NADH + Sulfite → 3 H2O + 3 NAD+ + Hydrogen sulfide | cytosol | - | - | -
MNXR138148_c | Dethiobiotin + 2 Sulfur ⇌ Biotin + Hydrogen sulfide | cytosol | - | - | -
MNXR97007_c | O-Acetyl-L-serine + Hydrogen sulfide ⇌ Acetate + L-Cysteine | cytosol | - | Soil774|Soil774.peg.2927 | -
MNXR95269_c | Acetate + ATP ⇌ Acetyl phosphate + ADP | cytosol | - | - | -
MNXR95427_c | H2O + Acetyl phosphate → H+ + Acetate + Phosphate | cytosol | - | Soil774|Soil774.peg.43 | -
MNXR95413_c | CoA + Acetate + ATP → Diphosphate + AMP + Acetyl-CoA | cytosol | - | Soil774|Soil774.peg.1477 or Soil774|Soil774.peg.1986 | -
MNXR99416_c | 8 H+ + Acetyl-CoA + 3 Malonyl-CoA + 6 NADPH → 4 CoA + 3 CO2 + 2 H2O + 6 NADP+ + Octanoate (n-C8:0) | cytosol | - | Soil774|Soil774.peg.1767 or (Soil774|Soil774.peg.1767 and Soil774|Soil774.peg.3407) | -
MNXR95148_c | ATP + Octanoate (n-C8:0) + Acyl carrier protein → Diphosphate + AMP + Octanoyl-ACP (n-C8:0ACP) | cytosol | - | Soil774|Soil774.peg.1102 or Soil774|Soil774.peg.3217 | -
MNXR99205_c | CoA + ATP + Octanoate (n-C8:0) → Diphosphate + AMP + Octanoyl-CoA (n-C8:0CoA) | cytosol | - | Soil774|Soil774.peg.1684 | -
MNXR95304_c | FAD + Octanoyl-CoA (n-C8:0CoA) ⇌ FADH2 + Trans-Oct-2-enoyl-CoA | cytosol | - | Soil774|Soil774.peg.2225 or Soil774|Soil774.peg.2300 or Soil774|Soil774.peg.2793 or Soil774|Soil774.peg.3053 or Soil774|Soil774.peg.3054 or Soil774|Soil774.peg.3306 or Soil774|Soil774.peg.3434 or Soil774|Soil774.peg.771 | -
MNXR118568_c | H+ + Octanoyl-CoA (n-C8:0CoA) + an oxidized electron-transfer flavoprotein ⇌ Trans-Oct-2-enoyl-CoA + a reduced electron-transfer flavoprotein | cytosol | - | Soil774|Soil774.peg.1626 or Soil774|Soil774.peg.3249 or Soil774|Soil774.peg.163 or Soil774|Soil774.peg.3221 or Soil774|Soil774.peg.3052 or Soil774|Soil774.peg.3123 or Soil774|Soil774.peg.1361 or Soil774|Soil774.peg.2300 or Soil774|Soil774.peg.3434 or Soil774|Soil774.peg.1240 | -
MNXR114430_c | H+ + 3-(Methylthio)propanoyl-CoA + an oxidized electron-transfer flavoprotein ⇌ 3-(Methylthio)acryloyl-CoA + a reduced electron-transfer flavoprotein | cytosol | - | Soil774|Soil774.peg.2793 | -
MNXR114430_c | 3-(Methylthio)propanoyl-CoA + FAD ⇌ 3-(Methylthio)acryloyl-CoA + FADH2 | cytosol | - | Soil774|Soil774.peg.2793 or Soil774|Soil774.peg.2225 | -
MNXR115026_c | H+ + 2-Methylbutanoyl-CoA + an oxidized electron-transfer flavoprotein ⇌ Trans-2-Methylbut-2-enoyl-CoA + a reduced electron-transfer flavoprotein | cytosol | - | Soil774|Soil774.peg.3221 | -
MNXR118595_c | H+ + Hexanoyl CoA + an oxidized electron-transfer flavoprotein ⇌ Trans-Hex-2-enoyl-CoA + a reduced electron-transfer flavoprotein | cytosol | - | Soil774|Soil774.peg.1626 or Soil774|Soil774.peg.3306 or Soil774|Soil774.peg.2793 or Soil774|Soil774.peg.3249 or Soil774|Soil774.peg.163 or Soil774|Soil774.peg.3221 or Soil774|Soil774.peg.3052 or Soil774|Soil774.peg.3123 or Soil774|Soil774.peg.1361 or Soil774|Soil774.peg.2300 or Soil774|Soil774.peg.3434 or Soil774|Soil774.peg.1240 | -
MNXR116210_c | H+ + cyclohexane-1-carbonyl-CoA + an oxidized electron-transfer flavoprotein ⇌ cyclohex-1-ene-1-carbonyl-CoA + a reduced electron-transfer flavoprotein | cytosol | - | Soil774|Soil774.peg.3306 or Soil774|Soil774.peg.3249 or Soil774|Soil774.peg.163 or Soil774|Soil774.peg.3221 or Soil774|Soil774.peg.3052 or Soil774|Soil774.peg.3123 or Soil774|Soil774.peg.1361 | -
MNXR113928_c | cyclohexane-1-carbonyl-CoA + Electron-transferring flavoprotein ⇌ cyclohex-1-ene-1-carbonyl-CoA + Reduced electron-transferring flavoprotein | cytosol | - | Soil774|Soil774.peg.3249 or Soil774|Soil774.peg.163 | -
MNXR139277_c | Propanoyl-CoA + Electron-transferring flavoprotein ⇌ Acrylyl CoA + Reduced electron-transferring flavoprotein | cytosol | - | Soil774|Soil774.peg.3249 or Soil774|Soil774.peg.163 or Soil774|Soil774.peg.3221 or Soil774|Soil774.peg.3052 or Soil774|Soil774.peg.3123 or Soil774|Soil774.peg.1361 or Soil774|Soil774.peg.2300 or Soil774|Soil774.peg.3434 or Soil774|Soil774.peg.1240 | -
MNXR112725_c | (2S)-Methylsuccinyl-CoA + Electron-transferring flavoprotein ⇌ 2-methylfumaryl-CoA + Reduced electron-transferring flavoprotein | cytosol | - | Soil774|Soil774.peg.3306 or Soil774|Soil774.peg.3052 | -
MNXR113456_c | Glutaryl-CoA + Electron-transferring flavoprotein ⇌ (E)-glutaconyl-CoA + Reduced electron-transferring flavoprotein | cytosol | - | Soil774|Soil774.peg.3052 | -
MNXR109695_c | Glutaryl-CoA + Acceptor ⇌ Reduced acceptor + (E)-glutaconyl-CoA | cytosol | - | Soil774|Soil774.peg.3249 or Soil774|Soil774.peg.3221 or Soil774|Soil774.peg.3052 | -
MNXR106691_c | Nitrite + H2O + Acceptor ⇌ Nitrate + Reduced acceptor | cytosol | - | Soil774|Soil774.peg.1485 or Soil774|Soil774.peg.1284 or Soil774|Soil774.peg.1486 or Soil774|Soil774.peg.2973 or Soil774|Soil774.peg.1849 or Soil774|Soil774.peg.1850 or Soil774|Soil774.peg.1852 | -
MNXR101913_c | 2 H+ + Nitrate + 2 Reduced ferredoxin → Nitrite + H2O + 2 Oxidized ferredoxin | cytosol | - | Soil774|Soil774.peg.2973 | -
MNXR140126_c | 2 H+ + Nitrite + 2 Ferrocytochrome C → H2O + Nitric oxide + Cytochromes-C-Oxidized | cytosol | - | Soil774|Soil774.peg.1015 | -
MNXR101996_c | NADH + 2 Nitric oxide + 2 O2 → H+ + 2 Nitrate + NAD+ | cytosol | - | Soil774|Soil774.peg.2808 | -
MNXR123174_c | Nitrate + 2 a menaquinol → Nitrite + Menaquinone + H2O | cytosol | - | Soil774|Soil774.peg.1849 or Soil774|Soil774.peg.1850 or Soil774|Soil774.peg.1852 | -
MNXR139707_c | Nitrate + Hydroquinone (C15603) ⇌ Nitrite + H2O + a quinone | cytosol | - | Soil774|Soil774.peg.1849 or Soil774|Soil774.peg.1850 or Soil774|Soil774.peg.1852 | -
MNXR139852_c | Carbon monoxide + H2O + a quinone ⇌ CO2 + Hydroquinone (C15603) | cytosol | - | Soil774|Soil774.peg.3645 or Soil774|Soil774.peg.1322 or Soil774|Soil774.peg.3644 or Soil774|Soil774.peg.1323 or Soil774|Soil774.peg.3646 | -
R12217_c | (S)-2-hydroxyglutarate + a quinone ⇌ 2-Oxoglutarate + Hydroquinone (C15603) | cytosol | - | Soil774|Soil774.peg.3245 | -
MNXR95657_c | H+ + Lipoamide + 2-Oxoglutarate ⇌ CO2 + S Succinyldihydrolipoamide | cytosol | - | - | -
MNXR95656_c | CoA + S Succinyldihydrolipoamide → Dihydrolipoamide + Succinyl-CoA | cytosol | - | Soil774|Soil774.peg.852 | -
MNXR102430_c | CoA + S-Acetyldihydrolipoamide ⇌ Dihydrolipoamide + Acetyl-CoA | cytosol | - | - | -
MNXR100066_c | Dihydrolipoamide + NAD+ → H+ + NADH + Lipoamide | cytosol | - | Soil774|Soil774.peg.3205 or (Soil774|Soil774.peg.2628 and Soil774|Soil774.peg.3206) | -
MNXR102427_c | H+ + Lipoamide + Pyruvate → CO2 + S-Acetyldihydrolipoamide | cytosol | - | Soil774|Soil774.peg.3205 or (Soil774|Soil774.peg.2252 and Soil774|Soil774.peg.2253) | -
MNXR102429_c | Lipoamide + 2 Hydroxyethyl ThPP ⇌ Thiamine diphosphate + S-Acetyldihydrolipoamide | cytosol | - | Soil774|Soil774.peg.3753 or (Soil774|Soil774.peg.2252 and Soil774|Soil774.peg.2253) | -
MNXR102244_c | H+ + 2-Oxoglutarate + Thiamine diphosphate → CO2 + Succinate semialdehyde-thiamin diphosphate anion | cytosol | - | Soil774|Soil774.peg.1711 | -
MNXR104371_c | Isochorismate + Succinate semialdehyde-thiamin diphosphate anion → Pyruvate + Thiamine diphosphate + 2-Succinyl-6-hydroxy-2,4-cyclohexadiene-1-carboxylate | cytosol | - | Soil774|Soil774.peg.1711 | -
MNXR95271_c | H+ + 2 Pyruvate → (S)-2-Acetolactate + CO2 | cytosol | - | Soil774|Soil774.peg.2110 or (Soil774|Soil774.peg.1216 and Soil774|Soil774.peg.2110) or (Soil774|Soil774.peg.2110 and Soil774|Soil774.peg.2111) | -
MNXR97523_c_2 | H+ + (S)-2-Acetolactate + NADPH → (R)-2,3-Dihydroxy-3-methylbutanoate + NADP+ | cytosol | - | Soil774|Soil774.peg.2109 | -
MNXR97358_c | (R)-2,3-Dihydroxy-3-methylbutanoate → H2O + 3-Methyl-2-oxobutanoate | cytosol | - | Soil774|Soil774.peg.2112 or Soil774|Soil774.peg.2119 | -
MNXR100879_c | H2O + Acetyl-CoA + 3-Methyl-2-oxobutanoate → H+ + CoA + 3-Carboxy-3-hydroxy-4-methylpentanoate | cytosol | - | Soil774|Soil774.peg.1054 or Soil774|Soil774.peg.2078 | -
MNXR100826_c | 2-Isopropylmaleate + H2O ⇌ 3-Carboxy-3-hydroxy-4-methylpentanoate | cytosol | - | Soil774|Soil774.peg.2054 and Soil774|Soil774.peg.2055 | -
MNXR113536_c | 3-Carboxy-3-hydroxy-4-methylpentanoate → 3-Carboxy-2-hydroxy-4-methylpentanoate | cytosol | - | Soil774|Soil774.peg.2055 or Soil774|Soil774.peg.2054 | -
MNXR100878_c | NAD+ + 3-Carboxy-2-hydroxy-4-methylpentanoate → H+ + NADH + 3-Carboxy-4-methyl-2-oxopentanoate | cytosol | - | Soil774|Soil774.peg.2092 | -
MNXR102180_c | H+ + 3-Carboxy-4-methyl-2-oxopentanoate → CO2 + 4-Methyl-2-oxopentanoate | cytosol | - | none (spontaneous) | -
MNXR96229_c | L-Leucine + 2-Oxoglutarate ⇌ 4-Methyl-2-oxopentanoate + L-Glutamate | cytosol | - | Soil774|Soil774.peg.2091 or Soil774|Soil774.peg.763 | -
MNXR101096_c | L-Leucine + H2O + NAD+ ⇌ H+ + NADH + Ammonium + 4-Methyl-2-oxopentanoate | cytosol | - | Soil774|Soil774.peg.77 | -
MNXR102172_c | CoA + 4-Methyl-2-oxopentanoate + NAD+ → NADH + CO2 + Isovaleryl-CoA | cytosol | - | Soil774|Soil774.peg.851 and Soil774|Soil774.peg.897 | -
MNXR102149_c | 3-Methylbutanoic acid + Succinyl-CoA ⇌ Succinate + Isovaleryl-CoA | cytosol | - | Soil774|Soil774.peg.637 | -
MNXR104614_c | 4 H+ + Benzoate + Succinyl-CoA ⇌ Benzoyl-CoA + Succinate | cytosol | - | Soil774|Soil774.peg.637 | -
MNXR104615_c | 4-Hydroxybenzoate + Succinyl-CoA ⇌ Succinate + 4 hydroxybenoyl CoA | cytosol | - | Soil774|Soil774.peg.637 | -
MNXR104635_c | CoA + Succinate + ATP ⇌ ADP + Phosphate + Succinyl-CoA | cytosol | - | Soil774|Soil774.peg.1330 or (Soil774|Soil774.peg.3144 and Soil774|Soil774.peg.3145) | -
MNXR94940_c | 3-Oxoadipate + Succinyl-CoA → 3-Oxoadipyl-CoA + Succinate | cytosol | - | - | -
MNXR94967_c | CoA + 3-Oxoadipyl-CoA → Acetyl-CoA + Succinyl-CoA | cytosol | - | Soil774|Soil774.peg.911 | -
MNXR138455_c | Acetyl-CoA + D-Glucosamine 1-phosphate → H+ + CoA + N-Acetyl-D-glucosamine 1-phosphate | cytosol | - | Soil774|Soil774.peg.388 | -
MNXR137995_c | N-Acetyl-D-glucosamine 6-phosphate ⇌ N-Acetyl-D-glucosamine 1-phosphate | cytosol | - | Soil774|Soil774.peg.3062 | -
MNXR138899_c | H+ + UTP + N-Acetyl-D-glucosamine 1-phosphate → Diphosphate + UDP-N-acetyl-D-glucosamine | cytosol | - | Soil774|Soil774.peg.388 | -